One subsystem of GCA_013009555.1 (dienerlab/2026_strain_course), a genome-scale metabolic model of an organism or community that the file does not name: 8 reactions and 9 genes.

1. chitobiose N-acetylglucosaminohydrolase, EC 3.2.1.52
   H2O + Chitobiose -> 2 N-Acetyl-D-glucosamine  (cytosol)
   Genes: CP046176_1_1901 or CP046176_1_2269 or CP046176_1_2563 or CP046176_1_3156 or CP046176_1_3158 or CP046176_1_3325 or CP046176_1_3766 or CP046176_1_4610 or CP046176_1_865

2. beta-D-Galactosyl-1,4-beta-D-glucosylceramide N-acetylhexosaminohydrolase, EC 3.2.1.52
   H2O + GA2 -> LacCer + N-Acetyl-D-chondrosamine  (cytosol)
   Genes: CP046176_1_1901 or CP046176_1_2269 or CP046176_1_2563 or CP046176_1_3156 or CP046176_1_3158 or CP046176_1_3325 or CP046176_1_3766 or CP046176_1_4610 or CP046176_1_865

3. Trihexosylceramide N-acetylhexosaminohydrolase, EC 3.2.1.52
   H2O + Globoside -> N-Acetyl-D-chondrosamine + Trihexosylceramide  (cytosol)
   Genes: CP046176_1_1901 or CP046176_1_2269 or CP046176_1_2563 or CP046176_1_3156 or CP046176_1_3158 or CP046176_1_3325 or CP046176_1_3766 or CP046176_1_4610 or CP046176_1_865

4. N-Acetyl-D-galactosaminyl-(N-acetylneuraminyl)-D-galactosyl-D- glucosylceramide N-acetylhexosaminohydrolase, EC 3.2.1.52
   H2O + GM2 -> N-Acetyl-D-chondrosamine + GM3  (cytosol)
   Genes: CP046176_1_1901 or CP046176_1_2269 or CP046176_1_2563 or CP046176_1_3156 or CP046176_1_3158 or CP046176_1_3325 or CP046176_1_3766 or CP046176_1_4610 or CP046176_1_865

5. chitobiose N-acetylglucosaminohydrolase, EC 3.2.1.52
   H2O + Chitobiose -> 2 N-Acetyl-beta-D-glucosamine  (cytosol)
   Genes: CP046176_1_1901 or CP046176_1_2269 or CP046176_1_2563 or CP046176_1_3156 or CP046176_1_3158 or CP046176_1_3325 or CP046176_1_3766 or CP046176_1_4610 or CP046176_1_865

6. beta-D-Galactosyl-1,4-beta-D-glucosylceramide N-acetylhexosaminohydrolase, EC 3.2.1.52
   H2O + GA2 -> LacCer + N-Acetyl-beta-D-galactosamine  (cytosol)
   Genes: CP046176_1_1901 or CP046176_1_2269 or CP046176_1_2563 or CP046176_1_3156 or CP046176_1_3158 or CP046176_1_3325 or CP046176_1_3766 or CP046176_1_4610 or CP046176_1_865

7. Trihexosylceramide N-acetylhexosaminohydrolase, EC 3.2.1.52
   H2O + Globoside -> Trihexosylceramide + N-Acetyl-beta-D-galactosamine  (cytosol)
   Genes: CP046176_1_1901 or CP046176_1_2269 or CP046176_1_2563 or CP046176_1_3156 or CP046176_1_3158 or CP046176_1_3325 or CP046176_1_3766 or CP046176_1_4610 or CP046176_1_865

8. N-Acetyl-D-galactosaminyl-(N-acetylneuraminyl)-D-galactosyl-D- glucosylceramide N-acetylhexosaminohydrolase, EC 3.2.1.52
   H2O + GM2 -> GM3 + N-Acetyl-beta-D-galactosamine  (cytosol)
   Genes: CP046176_1_1901 or CP046176_1_2269 or CP046176_1_2563 or CP046176_1_3156 or CP046176_1_3158 or CP046176_1_3325 or CP046176_1_3766 or CP046176_1_4610 or CP046176_1_865

Genes: CP046176_1_1901, CP046176_1_2269, CP046176_1_2563, CP046176_1_3156, CP046176_1_3158, CP046176_1_3325, CP046176_1_3766, CP046176_1_4610, CP046176_1_865

Subsystem: chitin degradation II (Vibrio)